S-methyl-5-thio-alpha-D-ribose 1-phosphate degradation III in an organism or community that the file does not name
Subsystem of MGYG000318321.gff (ParkinsonLab/ChickenGIT_modeling), a genome-scale metabolic model of an organism or community that the file does not name. It holds 3 reactions and 2 genes.

- MTTL + O-Acetyl-L-homoserine => H+ + L-Methionine + Acetate in the cytosol. O-acetyl-L-homoserine:methanethiol 3-amino-3-carboxypropyltransferase (EC 2.5.1.49), encoded by MGYG000318321_18_3357_2170.
- O-Acetyl-L-homoserine + H2S => Acetate + Homocysteine in the cytosol. O-acetyl-L-homoserine:hydrogen sulfide S-(3-amino-3-carboxypropyl)transferase (EC 2.5.1.49), encoded by MGYG000318321_18_3357_2170.
- O-Acetyl-L-serine + H2S2O3 + trdrd => H+ + Acetate + L-Cysteine + Sulfite + trdox in the cytosol. O3-acetyl-L-serine:thiosulfate 2-amino-2-carboxyethyltransferase (reducing, L-cysteine-forming) (EC 2.5.1.49), encoded by MGYG000318321_18_3357_2170 or MGYG000318321_6_62574_61657.